A KEGG organism pathway
Organism: Azoarcus sp. CIB (Prokaryotes > Bacteria > Betaproteobacteria > Azoarcus)
Derived from the reference map by orthology, which does not show that the pathway is active here.

[Reaction sequence 1 (genes listed for only part of it)]
(1) Sulfur-carrier protein => Adenylyl-[sulfur-carrier protein]. Reaction R07459. No gene is listed for this step.
(2) Adenylyl-[sulfur-carrier protein] => Thiocarboxy-[sulfur-carrier protein]. Reaction R07461. No gene is listed for this step.
(3) New starting compound: L-Tyrosine => Iminoglycine. Reaction R10246. No gene is listed for this step.
(4) 1-Deoxy-D-xylulose 5-phosphate + Iminoglycine + Thiocarboxy-[sulfur-carrier protein] => 2-[(2R,5Z)-2-Carboxy-4-methylthiazol-5(2H)-ylidene]ethyl phosphate. 1-Deoxy-D-xylulose 5-phosphate + Iminoglycine + Thiocarboxy-[sulfur-carrier protein] <=> 2-[(2R,5Z)-2-Carboxy-4-methylthiazol-5(2H)-ylidene]ethyl phosphate + Sulfur-carrier protein + 2 H2O (R10247, EC 2.8.1.10). Catalysed by thiazole synthase: AzCIB_3468, AzCIB_3854, AzCIB_4394.
(5) 2-[(2R,5Z)-2-Carboxy-4-methylthiazol-5(2H)-ylidene]ethyl phosphate => 2-(2-Carboxy-4-methylthiazol-5-yl)ethyl phosphate. Reaction R09977. No gene is listed for this step.
(6) New starting compound: Aminoimidazole ribotide => 4-Amino-2-methyl-5-(phosphooxymethyl)pyrimidine. Aminoimidazole ribotide + S-Adenosyl-L-methionine <=> 4-Amino-2-methyl-5-(phosphooxymethyl)pyrimidine + 5'-Deoxyadenosine + L-Methionine + Formate + CO (R03472, EC 4.1.99.17). Catalysed by phosphomethylpyrimidine synthase: AzCIB_3867.
(7) 4-Amino-2-methyl-5-(phosphooxymethyl)pyrimidine => 4-Amino-5-hydroxymethyl-2-methylpyrimidine diphosphate. ATP + 4-Amino-2-methyl-5-(phosphooxymethyl)pyrimidine <=> ADP + 4-Amino-5-hydroxymethyl-2-methylpyrimidine diphosphate (R04509, EC 2.7.4.7). Catalysed by hydroxymethylpyrimidine/phosphomethylpyrimidine kinase: AzCIB_3865, AzCIB_3882.
(8) 4-Amino-5-hydroxymethyl-2-methylpyrimidine diphosphate + 2-(2-Carboxy-4-methylthiazol-5-yl)ethyl phosphate => Thiamin monophosphate. 4-Amino-5-hydroxymethyl-2-methylpyrimidine diphosphate + 2-(2-Carboxy-4-methylthiazol-5-yl)ethyl phosphate <=> Thiamin monophosphate + Diphosphate + CO2 (R10712, EC 2.5.1.3). Catalysed by thiamine-phosphate pyrophosphorylase: AzCIB_3881.
(9) Thiamin monophosphate => Thiamin diphosphate. ATP + Thiamin monophosphate <=> ADP + Thiamin diphosphate (R00617, EC 2.7.4.16). Catalysed by thiamine-monophosphate kinase: AzCIB_4255.

[Reaction sequence 2 (genes listed for only part of it)]
(1) 5-(2-Hydroxyethyl)-4-methylthiazole => 4-Methyl-5-(2-phosphooxyethyl)thiazole. Reaction R04448. No gene is listed for this step.
(2) New starting compound: 4-Amino-5-hydroxymethyl-2-methylpyrimidine => 4-Amino-2-methyl-5-(phosphooxymethyl)pyrimidine. ATP + 4-Amino-5-hydroxymethyl-2-methylpyrimidine <=> ADP + 4-Amino-2-methyl-5-(phosphooxymethyl)pyrimidine (R03471, EC 2.7.1.49). Catalysed by hydroxymethylpyrimidine/phosphomethylpyrimidine kinase: AzCIB_3865, AzCIB_3882.
(3) 4-Amino-2-methyl-5-(phosphooxymethyl)pyrimidine => 4-Amino-5-hydroxymethyl-2-methylpyrimidine diphosphate. Reaction R04509 (AzCIB_3865, AzCIB_3882), as in step 7 of reaction sequence 1.
(4) 4-Amino-5-hydroxymethyl-2-methylpyrimidine diphosphate + 4-Methyl-5-(2-phosphooxyethyl)thiazole => Thiamin monophosphate. 4-Amino-5-hydroxymethyl-2-methylpyrimidine diphosphate + 4-Methyl-5-(2-phosphooxyethyl)thiazole <=> Diphosphate + Thiamin monophosphate (R03223, EC 2.5.1.3). Catalysed by thiamine-phosphate pyrophosphorylase: AzCIB_3881.

[Further reactions]
Thiamin monophosphate => Thiamine. Thiamin monophosphate + H2O <=> Thiamine + Orthophosphate (R02135, EC 3.1.3.100). Catalysed by ribosome biogenesis GTPase / thiamine phosphate phosphatase: AzCIB_2935.
Thiamin diphosphate => Thiamin monophosphate. Thiamin diphosphate + H2O <=> Thiamin monophosphate + Orthophosphate (R00615, EC 3.6.1.-). Catalysed by ribosome biogenesis GTPase / thiamine phosphate phosphatase: AzCIB_2935.
Thiamin diphosphate => Thiamin triphosphate. Thiamin diphosphate + ADP <=> Thiamin triphosphate + AMP (R11319, EC 2.7.4.3). Catalysed by adenylate kinase: AzCIB_3134.
D-Glyceraldehyde 3-phosphate + Pyruvate => 1-Deoxy-D-xylulose 5-phosphate. Pyruvate + D-Glyceraldehyde 3-phosphate <=> 1-Deoxy-D-xylulose 5-phosphate + CO2 (R05636, EC 2.2.1.7). Catalysed by 1-deoxy-D-xylulose-5-phosphate synthase: AzCIB_3315.
[Enzyme]-cysteine + L-Cysteine => [Enzyme]-S-sulfanylcysteine. [Enzyme]-cysteine + L-Cysteine <=> [Enzyme]-S-sulfanylcysteine + L-Alanine (R07460, EC 2.8.1.7). Catalysed by cysteine desulfurase: AzCIB_2771, AzCIB_2772.

The pathway described above: Thiamine metabolism - Azoarcus sp. CIB
KEGG pathway azi00730
Class: Metabolism > Metabolism of cofactors and vitamins
